Cardiolipin Biosynthesis CL(15:0/a-15:0/18:2(9Z,11Z)/i-24:0) (SMP0662905)

Organism: Rattus norvegicus
Category: Metabolite Pathway / Metabolic
Propagated by homology from SMP0222391

Summary
Cardiolipin (CL) is an important component of the inner mitochondrial membrane where it constitutes about 20% of the total lipid composition. It is essential for the optimal function of numerous enzymes that are involved in mitochondrial energy metabolism (Wikipedia). Cardiolipin biosynthesis occurs mainly in the mitochondria, but there also exists an alternative synthesis route for CDP-diacylglycerol that takes place in the endoplasmic reticulum. This second route may supplement this pathway. All membrane-localized enzymes are coloured dark green in the image. First, dihydroxyacetone phosphate (or glycerone phosphate) from glycolysis is used by the cytosolic enzyme glycerol-3-phosphate dehydrogenase [NAD(+)] to synthesize sn-glycerol 3-phosphate. Second, the mitochondrial outer membrane enzyme glycerol-3-phosphate acyltransferase esterifies an acyl-group to the sn-1 position of sn-glycerol 3-phosphate to form 1-acyl-sn-glycerol 3-phosphate (lysophosphatidic acid or LPA). Third, the enzyme 1-acyl-sn-glycerol-3-phosphate acyltransferase converts LPA into phosphatidic acid (PA or 1,2-diacyl-sn-glycerol 3-phosphate) by esterifying an acyl-group to the sn-2 position of the glycerol backbone. PA is then transferred to the inner mitochondrial membrane to continue cardiolipin synthesis. Fourth, magnesium-dependent phosphatidate cytidylyltransferase catalyzes the conversion of PA into CDP-diacylglycerol. Fifth, CDP-diacylglycerol--glycerol-3-phosphate 3-phosphatidyltransferase synthesizes phosphatidylglycerophosphate (PGP). Sixth, phosphatidylglycerophosphatase and protein-tyrosine phosphatase dephosphorylates PGP to form phosphatidylglycerol (PG). Last, cardiolipin synthase catalyzes the synthesis of cardiolipin by transferring a phosphatidyl group from a second CDP-diacylglycerol to PG. It requires a divalent metal cation cofactor.

References
PMID 15057822, PMID 22673903, PMID 15489334, PMID 15632090